# Ribosome - Halomonas sp. SH5A2
KEGG pathway hash03010
Organism: Halomonas sp. SH5A2 (Prokaryotes > Bacteria > other Gammaproteobacteria > Halomonas)
Genes are placed on KEGG's reference pathway by orthology. The organism may not use every step.
Class: Genetic Information Processing > Translation

## Genes
* rpsA (HXW73_08190): 30S ribosomal protein S1 [K02945]
* rpsB (HXW73_02465): 30S ribosomal protein S2 [K02967]
* rpsC (HXW73_00845): 30S ribosomal protein S3 [K02982]
* rpsD (HXW73_00935): 30S ribosomal protein S4 [K02986]
* rpsE (HXW73_00900): 30S ribosomal protein S5 [K02988]
* rpsF (HXW73_04880): 30S ribosomal protein S6 [K02990]
* rpsG (HXW73_00795): 30S ribosomal protein S7 [K02992]
* rpsH (HXW73_00885): 30S ribosomal protein S8 [K02994]
* rpsI (HXW73_06660): 30S ribosomal protein S9 [K02996]
* rpsJ (HXW73_00810): 30S ribosomal protein S10 [K02946]
* rpsK (HXW73_00930): 30S ribosomal protein S11 [K02948]
* rpsL (HXW73_00790): 30S ribosomal protein S12 [K02950]
* rpsM (HXW73_00925): 30S ribosomal protein S13 [K02952]
* rpsN (HXW73_00880): 30S ribosomal protein S14 [K02954]
* rpsO (HXW73_01515): 30S ribosomal protein S15 [K02956]
* rpsP (HXW73_02210): 30S ribosomal protein S16 [K02959]
* rpsQ (HXW73_00860): 30S ribosomal protein S17 [K02961]
* rpsR (HXW73_04885): 30S ribosomal protein S18 [K02963]
* rpsS (HXW73_00835): 30S ribosomal protein S19 [K02965]
* rpsT (HXW73_15090): 30S ribosomal protein S20 [K02968]
* rpsU (HXW73_13355): 30S ribosomal protein S21 [K02970]
* rplA (HXW73_00765): 50S ribosomal protein L1 [K02863]
* rplB (HXW73_00830): 50S ribosomal protein L2 [K02886]
* rplC (HXW73_00815): 50S ribosomal protein L3 [K02906]
* rplD (HXW73_00820): 50S ribosomal protein L4 [K02926]
* rplE (HXW73_00875): 50S ribosomal protein L5 [K02931]
* rplF (HXW73_00890): 50S ribosomal protein L6 [K02933]
* rplL (HXW73_00775): 50S ribosomal protein L7/L12 [K02935]
* rplI (HXW73_04895): 50S ribosomal protein L9 [K02939]
* rplJ (HXW73_00770): 50S ribosomal protein L10 [K02864]
* rplK (HXW73_00760): 50S ribosomal protein L11 [K02867]
* rplM (HXW73_06655): 50S ribosomal protein L13 [K02871]
* rplN (HXW73_00865): 50S ribosomal protein L14 [K02874]
* rplO (HXW73_00910): 50S ribosomal protein L15 [K02876]
* rplP (HXW73_00850): 50S ribosomal protein L16 [K02878]
* rplQ (HXW73_00945): 50S ribosomal protein L17 [K02879]
* rplR (HXW73_00895): 50S ribosomal protein L18 [K02881]
* rplS (HXW73_02225): 50S ribosomal protein L19 [K02884]
* rplT (HXW73_09355): 50S ribosomal protein L20 [K02887]
* rplU (HXW73_01220): 50S ribosomal protein L21 [K02888]
* rplV (HXW73_00840): 50S ribosomal protein L22 [K02890]
* rplW (HXW73_00825): 50S ribosomal protein L23 [K02892]
* rplX (HXW73_00870): 50S ribosomal protein L24 [K02895]
* HXW73_11645: 50S ribosomal protein L25/general stress protein Ctc [K02897]
* rpmA (HXW73_01225): 50S ribosomal protein L27 [K02899]
* rpmB (HXW73_02390): 50S ribosomal protein L28 [K02902]
* rpmC (HXW73_00855): 50S ribosomal protein L29 [K02904]
* rpmD (HXW73_00905): 50S ribosomal protein L30 [K02907]
* rpmE (HXW73_14440): 50S ribosomal protein L31 [K02909]
* rpmF (HXW73_06910): 50S ribosomal protein L32 [K02911]
* rpmG (HXW73_02395): 50S ribosomal protein L33 [K02913]
* rpmH (HXW73_17765): 50S ribosomal protein L34 [K02914]
* rpmI (HXW73_09360): 50S ribosomal protein L35 [K02916]
* rpmJ (HXW73_00920): 50S ribosomal protein L36 [K02919]
